Pyrimidine catabolism in Anaerostipes hadrus DSM 3319
Subsystem of AGORA2 Anaerostipes hadrus DSM 3319, a genome-scale metabolic model of Anaerostipes hadrus DSM 3319, version 2.01. It holds 13 reactions and 8 genes.

1. dCMP deaminase irreversible (DCMPDAi)
   dCMP + H2O + H+ -> dUMP + Ammonium  (cytosol)
   Genes: g.32259.CDS.1627

2. Deoxycytidine Deaminase (DCYTD), EC 3.5.4.5
   Deoxycytidine + H2O + H+ -> Deoxyuridine + Ammonium  (cytosol)
   Genes: g.32259.CDS.470

3. Dihydropyrimidinase (5, 6-Dihydrouracil) (DHPM1), EC 3.5.2.2
   5,6-dihydrouracil + H2O -> N-carbamoyl-beta-alaninate + H+  (cytosol)
   Genes: g.32259.CDS.175

4. B-Ureidopropionase (UPPN), EC 3.5.1.6
   N-carbamoyl-beta-alaninate + H2O + 2 H+ -> beta-alanine + CO2 + Ammonium  (cytosol)
   Genes: g.32259.CDS.644

5. Dihydropyrimidinase (Dihydrothymine) (DHPM2), EC 3.5.2.2
   5,6-dihydrothymine + H2O -> 3-Ureidoisobutyrate + H+  (cytosol)
   Genes: g.32259.CDS.175

6. Beta-Ureidopropionase (D-3-Amino-Isobutanoate Forming) (BUP2)
   3-Ureidoisobutyrate + H2O + 2 H+ -> D-3-Amino-isobutanoate + CO2 + Ammonium  (cytosol)
   Genes: g.32259.CDS.644

7. Dihydrothymin Dehydrogenase (NADP) (DURAD2), EC 1.3.1.2
   5,6-dihydrothymine + NADP+ <-> H+ + NADPH + Thymine  (cytosol)
   Genes: g.32259.CDS.273

8. dihydrouracil dehydrogenase (NADP) irreversible (DURADi)
   5,6-dihydrouracil + NADP+ -> H+ + NADPH + uracil  (cytosol)
   Genes: g.32259.CDS.273

9. Pyrimidine-Nucleoside Phosphorylase (Uracil) (PYNP2r), EC 2.4.2.2, 2.4.2.3
   phosphate + Uridine <-> alpha-D-Ribose 1-phosphate + uracil  (cytosol)
   Genes: g.32259.CDS.2621

10. pyrimidine nucleoside phosphorylase cytosine (PYNP1r), EC 2.4.2.2
   cytosine + alpha-D-Ribose 1-phosphate <-> Cytidine + phosphate  (cytosol)
   Genes: g.32259.CDS.2621

11. Cytidine Deaminase (CYTD), EC 3.5.4.5
   Cytidine + H2O + H+ -> Ammonium + Uridine  (cytosol)
   Genes: g.32259.CDS.470

12. DUTP Diphosphatase (DUTPDP), EC 3.6.1.-, 3.6.1.23, 3.6.1.9
   dUTP + H2O -> dUMP + H+ + Diphosphate  (cytosol)
   Genes: g.32259.CDS.900

13. P1,P4-Bis(5-nucleosyl)-tetraphosphate nucleotidohydrolase (UP4GH), EC 3.6.1.17
   H2O + P1,P4-Bis(5-uridyl) tetraphosphate; UppppU <-> 2 H+ + UMP + UTP  (cytosol)
   Genes: g.32259.CDS.1324

Genes: g.32259.CDS.644, g.32259.CDS.470, g.32259.CDS.1627, g.32259.CDS.175, g.32259.CDS.273, g.32259.CDS.900, g.32259.CDS.2621, g.32259.CDS.1324